1520827.0 (lanl/friendlyNets): Glycine, serine and threonine metabolism
Organism: Lachnospiraceae bacterium XBB1006
17 reactions and 19 genes.
The model file names no subsystems; reactions are grouped by the subsystem or pathway that their identifiers have in BiGG, VMH, KEGG or MetaCyc, so a group may be only a fragment of its pathway.

- ATP + L-Aspartate ⇌ 4-Phospho-L-aspartate + ADP in the cytosol. ATP:L-aspartate 4-phosphotransferase (EC 2.7.2.4), encoded by SFQ48892.1.
- NADPH + H+ + 4-Phospho-L-aspartate → NADP + Phosphate + L-Aspartate4-semialdehyde in the cytosol. L-Aspartate-4-semialdehyde:NADP+ oxidoreductase (phosphorylating) (EC 1.2.1.11), encoded by SFP95543.1.
- Glycerate + ATP → 3-Phosphoglycerate + ADP + H+ in the cytosol. ATP:(R)-glycerate 3-phosphotransferase (EC 2.7.1.31), encoded by SFQ47080.1.
- NAD + 3-Phosphoglycerate ⇌ 3-Phosphonooxypyruvate + NADH + H+ in the cytosol. 3-Phospho-D-glycerate:NAD+ 2-oxidoreductase (EC 1.1.1.95), encoded by SFQ44647.1 or SFQ50161.1 or SFQ45550.1.
- phosphoserine + 2-Oxoglutarate ⇌ L-Glutamate + 3-Phosphonooxypyruvate in the cytosol. 3-Phosphoserine:2-oxoglutarate aminotransferase (EC 2.6.1.52), encoded by SFQ44631.1.
- L-Threonine → 2-Oxobutyrate + NH3 in the cytosol. L-threonine ammonia-lyase (2-oxobutanoate-forming) (EC 4.3.1.19), encoded by SFQ04929.1.
- L-Threonine ⇌ Glycine + Acetaldehyde in the cytosol. L-threonine acetaldehyde-lyase (glycine-forming) (EC 4.1.2.5), encoded by SFP97631.1.
- 5-10-Methylenetetrahydrofolate + H2O + Glycine ⇌ Tetrahydrofolate + L-Serine in the cytosol. 5,10-Methylenetetrahydrofolate:glycine hydroxymethyltransferase (EC 2.1.2.1), encoded by SFQ21378.1.
- L-Serine → NH3 + Pyruvate in the cytosol. L-serine ammonia-lyase (EC 4.2.1.13, 4.3.1.17, 4.3.1.19), encoded by (SFP96930.1 and SFP96912.1) or SFQ04929.1.
- L-Serine + Homocysteine → H2O + (2R)-2-azaniumyl-4-{[(2R)-2-azaniumyl-2-carboxylatoethyl]sulfanyl}butanoate in the cytosol. L-serine hydro-lyase (adding homocysteine; L-cystathionine-forming) (EC 4.2.1.22), no gene assigned.
- H2O + (2R)-2-azaniumyl-4-{[(2R)-2-azaniumyl-2-carboxylatoethyl]sulfanyl}butanoate → NH3 + L-Cysteine + 2-Oxobutyrate in the cytosol. CYSTAGLY-RXN, no gene assigned.
- Tetrahydrofolate + S-Aminomethyldihydrolipoylprotein → NH3 + 5-10-Methylenetetrahydrofolate + Dihydrolipolprotein in the cytosol. S-aminomethyldihydrolipoylprotein:(6S)-tetrahydrofolate aminomethyltransferase (ammonia-forming) (EC 2.1.2.10), encoded by SFQ16042.1 and SFQ16020.1.
- NAD + Dihydrolipolprotein ⇌ NADH + Lipoylprotein + H+ in the cytosol. dihydrolipoylprotein:NAD+ oxidoreductase (EC 1.8.1.4), encoded by SFQ47890.1 or SFP97901.1.
- Glycine + H+ + Lipoylprotein → S-Aminomethyldihydrolipoylprotein + CO2 in the cytosol. glycine:lipoylprotein oxidoreductase (decarboxylating and acceptor-aminomethylating) (EC 1.4.4.2), encoded by SFQ16065.1 or SFQ16085.1.
- L-Allothreonine ⇌ Glycine + Acetaldehyde in the cytosol. L-Allothreonine acetaldehyde-lyase (EC 4.1.2.48, 4.1.2.49, 4.1.2.5), encoded by SFP97631.1.
- Glycine + H+ + Succinyl-CoA → CoA + CO2 + 5-Aminolevulinate in the cytosol. Succinyl-CoA:glycine C-succinyl-transferase(decarboxylating) (EC 2.3.1.37), no gene assigned.
- Choline + NAD ⇌ Betaine aldehyde + NADH + H+ in the cytosol. choline dehydrogenase (EC 1.1.1.1), encoded by SFQ24333.1.

Genes: SFP96930.1, SFP96912.1, SFQ04929.1, SFQ47890.1, SFP97901.1, SFQ48892.1, SFQ47080.1, SFQ21378.1, SFP95543.1, SFQ16065.1, SFQ16085.1, SFQ44647.1, SFQ50161.1, SFQ45550.1, SFQ16042.1, SFQ16020.1, SFP97631.1, SFQ24333.1, SFQ44631.1